Terpenoid backbone biosynthesis in Gardnerella vaginalis
Subsystem of 2702.148 (emmamglass/Gardnerella_Pangenome), a genome-scale metabolic model of Gardnerella vaginalis. It holds 10 reactions and 7 genes.
The model file names no subsystems; reactions are grouped by the subsystem or pathway that their identifiers have in BiGG, VMH, KEGG or MetaCyc, so a group may be only a fragment of its pathway.
Gene identifiers with a prefix, such as pab:PAB0555, appear to be sequence matches in KEGG and can belong to other species.

- S-Farnesyl protein + H2O <=> Peptide + Protein C-terminal S-farnesyl-L-cysteine in the cytosol. CAAX protease (EC 3.4.22.-, 3.4.24.84), encoded by pab:PAB0555.
- 5-diphosphomevalonate + ATP => Isopentenyldiphosphate + ADP + Phosphate + CO2 in the cytosol. Atp:(R)-5-Diphosphomevalonate Carboxy-Lyase (Adding Atp; Isopentenyl-Diphosphate-Forming) (EC 4.1.1.33), encoded by gva:HMPREF0424_0313.
- 7 Isopentenyldiphosphate + trans,trans,cis-Geranylgeranyl diphosphate => 7 PPi + 7 H+ + Bactoprenyl diphosphate in the cytosol. Di-Trans,Poly-Cis-Decaprenyl-Diphosphate:Isopentenyl-Diphosphate (EC 2.5.1.31), encoded by gva:HMPREF0424_0451.
- Isopentenyldiphosphate <=> DMAPP in the cytosol. Isopentenylpyrophosphate Isomerase (EC 5.3.3.2), encoded by gva:HMPREF0424_0314.
- Isopentenyldiphosphate + DMAPP => PPi + H+ + Geranyldiphosphate in the cytosol. (2E,6E)-farnesyl diphosphate synthetase (EC 2.5.1.1), encoded by gva:HMPREF0424_0690.
- Geranyldiphosphate + Isopentenyldiphosphate => Farnesyldiphosphate + PPi + H+ in the cytosol. (2E,6E)-farnesyl diphosphate synthase (EC 2.5.1.10), encoded by gva:HMPREF0424_0690.
- Isopentenyldiphosphate + Farnesyldiphosphate => Geranylgeranyl diphosphate + PPi + H+ in the cytosol. Trans,Trans-Farnesyl-Diphosphate:Isopentenyl-Diphosphate Farnesyltranstransferase (EC 2.5.1.29), encoded by gva:HMPREF0424_0690.
- 2 NAD + CoA + Mevalonic acid <=> 2 NADH + 2 H+ + HMG-CoA in the cytosol. Hydroxymethylglutaryl-Coa Reductase (EC 1.1.1.88), encoded by gva:HMPREF0424_0360.
- 1-Hydroxy-2-methyl-2-butenyl 4-diphosphate + NADH + H+ => H2O + NAD + DMAPP in the cytosol. (E)-4-hydroxy-3-methylbut-2-en-1-yl diphosphate reductase (EC 1.17.1.2), encoded by tfr:BR63_04245.
- NADPH + H+ + 1-Hydroxy-2-methyl-2-butenyl 4-diphosphate => H2O + NADP + Isopentenyldiphosphate in the cytosol. (E)-4-hydroxy-3-methylbut-2-en-1-yl diphosphate reductase (EC 1.17.1.2), encoded by tfr:BR63_04245.